One subsystem of AGORA2 Lachnoclostridium nov ERR2230151, a genome-scale metabolic model of Lachnoclostridium nov ERR2230151, version 2.01: 11 reactions and 11 genes.
Reactions are grouped by the subsystem they have in other AGORA2 strains.

- glyoxylate + H2O + NAD+ => 2 H+ + NADH + oxalate(2-) in the cytoplasm. Glyoxylate Oxidase, encoded by ERR2230151.contigs.RAST.CDS.3683. MetaNetX MNXR100304.
- glyoxylate + H+ + NADH => glycolate + NAD+ in the cytoplasm. Glycolate dehydrogenase (NAD) (EC 1.1.1.26), encoded by ERR2230151.contigs.RAST.CDS.3492 and ERR2230151.contigs.RAST.CDS.3492. MetaNetX MNXR2759.
- glyoxylate + H+ + NADPH => glycolate + NADP+ in the cytoplasm. Glycolate Dehydrogenase (NADP) (EC 1.1.1.79), encoded by ERR2230151.contigs.RAST.CDS.3492 and ERR2230151.contigs.RAST.CDS.3492. Rhea 10995; KEGG R00465; MetaNetX MNXR100332.
- H+ + (S)-lactaldehyde + NADH <=> (S)-propane-1,2-diol + NAD+ in the cytoplasm. lacaldehyde reductase (S-propane-1,2-diol forming) (EC 1.1.1.77), encoded by ERR2230151.contigs.RAST.CDS.1533. Rhea 15936; KEGG R02258; MetaNetX MNXR95714.
- 2-phosphonatoglycolate(3-) + H2O => glycolate + phosphate in the cytoplasm. Phosphoglycolate Phosphatase (EC 3.1.3.18), encoded by ERR2230151.contigs.RAST.CDS.363 or ERR2230151.contigs.RAST.CDS.2891 or ERR2230151.contigs.RAST.CDS.844. MetaNetX MNXR4193.
- H+ + L-tartrate => CO2 + D-glycerate in the cytoplasm. (R,R)-tartrate carboxy-lyase (D-glycerate-forming), irreversible, encoded by ERR2230151.contigs.RAST.CDS.3127 and ERR2230151.contigs.RAST.CDS.3127.
- 2-Hydroxy-3-oxopropanoate + H+ + NADPH <=> D-glycerate + NADP+ in the cytoplasm. tartronate semialdehyde reductase, NADP (EC 1.1.1.60), encoded by ERR2230151.contigs.RAST.CDS.3133 or ERR2230151.contigs.RAST.CDS.103. MetaNetX MNXR6034.
- L-tartrate => H2O + Oxaloacetate in the cytoplasm. L(+)-tartrate dehydratase (EC 4.2.1.32), encoded by ERR2230151.contigs.RAST.CDS.1956 or ERR2230151.contigs.RAST.CDS.1955. MetaNetX MNXR8544.
- NAD+ + L-tartrate <=> H+ + NADH + Oxaloglycolate in the cytoplasm. tartrate dehydrogenase (EC 1.1.1.93), encoded by ERR2230151.contigs.RAST.CDS.3127 and ERR2230151.contigs.RAST.CDS.3127. MetaNetX MNXR93883.
- NAD+ + meso-Tartrate <=> H+ + NADH + Oxaloglycolate in the cytoplasm. meso-Tartaric acid:NAD+ oxidoreductase (EC 1.1.1.93), encoded by ERR2230151.contigs.RAST.CDS.3127 and ERR2230151.contigs.RAST.CDS.3127. MetaNetX MNXR7120.
- 2-Hydroxy-3-oxopropanoate + H+ + NADH => D-glycerate + NAD+ in the cytoplasm. tartronate semialdehyde reductase irreversible, encoded by ERR2230151.contigs.RAST.CDS.3133 or ERR2230151.contigs.RAST.CDS.103.

Subsystem: Glyoxylate and dicarboxylate metabolism